A KEGG organism pathway
Organism: Clostridium botulinum F Langeland (Prokaryotes > Bacteria > Clostridia > Clostridium)
Genes are placed on KEGG's reference pathway by orthology. The organism may not use every step.

[Reactions]
D-Ribose 5-phosphate + D-Glyceraldehyde 3-phosphate + L-Glutamine => Pyridoxal phosphate. D-Ribose 5-phosphate + D-Glyceraldehyde 3-phosphate + L-Glutamine <=> Pyridoxal phosphate + L-Glutamate + 3 H2O + Orthophosphate (R10089, EC 4.3.3.6). Catalysed by pyridoxal 5'-phosphate synthase pdxS subunit: CLI_2850.
O-Phospho-4-hydroxy-L-threonine => 4-Hydroxy-L-threonine. O-Phospho-4-hydroxy-L-threonine + H2O <=> 4-Hydroxy-L-threonine + Orthophosphate (R05086, EC 4.2.3.1). Catalysed by threonine synthase: thrC (CLI_1715).
Pyridoxal => Pyridoxal phosphate. ATP + Pyridoxal <=> ADP + Pyridoxal phosphate (R00174, EC 2.7.1.35). Catalysed by pyridoxine kinase: pdxK (CLI_1486).
Pyridoxine => Pyridoxine phosphate. ATP + Pyridoxine <=> ADP + Pyridoxine phosphate (R01909, EC 2.7.1.35). Catalysed by pyridoxine kinase: pdxK.
Pyridoxamine => Pyridoxamine phosphate. ATP + Pyridoxamine <=> ADP + Pyridoxamine phosphate (R02493, EC 2.7.1.35). Catalysed by pyridoxine kinase: pdxK.

The pathway described above: Vitamin B6 metabolism - Clostridium botulinum F Langeland
KEGG pathway cbf00750
Class: Metabolism > Metabolism of cofactors and vitamins
